A KEGG organism pathway
Organism: Thiorhodovibrio litoralis (Prokaryotes > Bacteria > other Gammaproteobacteria > Thiorhodovibrio) (part 7 of 7)
Projected from a reference pathway through KEGG orthologs, so not all of it need apply to this organism.

[Further reactions]
  HCO3- <=> CO2. HCO3- + H+ <=> CO2 + H2O (R10092, EC 4.2.1.1). Catalysed by carbonic anhydrase: can_2 (Thiosp_02584), can_1 (Thiosp_04803); carbonic anhydrase: cah (Thiosp_04665).
  alpha-Maltose 1-phosphate <=> Amylose. alpha-Maltose 1-phosphate + Amylose(n) <=> Orthophosphate + Amylose(n+2) (R09994, EC 2.4.99.16). Catalysed by starch synthase (maltosyl-transferring): glgE1 (Thiosp_00829).
  Maltose <=> D-Glucose. Amylose + n D-Glucose <=> n Maltose (R05196, EC 2.4.1.25). Catalysed by 4-alpha-glucanotransferase: malQ; 4-alpha-glucanotransferase: Thiosp_03621.
  S-Adenosyl-L-homocysteine <=> S-Inosyl-L-homocysteine. S-Adenosyl-L-homocysteine + H2O <=> S-Inosyl-L-homocysteine + Ammonia (R00193, EC 3.5.4.28). Catalysed by 5-methylthioadenosine/S-adenosylhomocysteine deaminase: mtaD.
  7,8-Dihydrobiopterin <=> Biopterin. 7,8-Dihydrobiopterin + NADP+ <=> Biopterin + NADPH + H+ (R12644, EC 1.5.1.33). Catalysed by pteridine reductase: fabG_1 (Thiosp_03574).
  Tetrahydrobiopterin <=> Biopterin. Tetrahydrobiopterin + 2 NADP+ <=> Biopterin + 2 NADPH + 2 H+ (R01812, EC 1.5.1.33). Catalysed by pteridine reductase: fabG_1.
  4a-Hydroxytetrahydrobiopterin <=> Dihydrobiopterin. 4a-Hydroxytetrahydrobiopterin <=> Dihydrobiopterin + H2O (R04734, EC 4.2.1.96). Catalysed by 4a-hydroxytetrahydrobiopterin dehydratase: Thiosp_02497.
  Tetrahydrobiopterin <=> 7,8-Dihydrobiopterin. Tetrahydrobiopterin + NADP+ <=> 7,8-Dihydrobiopterin + NADPH + H+ (R11765, EC 1.5.1.3, 1.5.1.33). Catalysed by dihydrofolate reductase: dhfrIII; pteridine reductase: fabG_1.
  O-Acetyl-L-serine <=> S-Sulfo-L-cysteine. O-Acetyl-L-serine + Thiosulfate <=> S-Sulfo-L-cysteine + Acetate (R03132, EC 2.5.1.144). Catalysed by S-sulfo-L-cysteine synthase (O-acetyl-L-serine-dependent): cysM (Thiosp_01157).
  1-Hydroxy-1,2-dihydrolycopene <=> 3,4-Dihydroanhydrorhodovibrin. 1-Hydroxy-1,2-dihydrolycopene + S-Adenosyl-L-methionine <=> 3,4-Dihydroanhydrorhodovibrin + S-Adenosyl-L-homocysteine (R07527, EC 2.1.1.210). Catalysed by demethylspheroidene O-methyltransferase: crtF.
  3,4-Dihydroanhydrorhodovibrin <=> 3',4'-Dihydrorhodovibrin. 3,4-Dihydroanhydrorhodovibrin + H2O <=> 3',4'-Dihydrorhodovibrin (R07528, EC 4.2.1.131). Catalysed by carotenoid 1,2-hydratase: crtC.
  3',4'-Dihydrorhodovibrin <=> 3,4,3',4'-Tetrahydrospirilloxanthin. 3',4'-Dihydrorhodovibrin + S-Adenosyl-L-methionine <=> 3,4,3',4'-Tetrahydrospirilloxanthin + S-Adenosyl-L-homocysteine (R07529, EC 2.1.1.210). Catalysed by demethylspheroidene O-methyltransferase: crtF.
  Galactosylceramide <=> Sulfatide. Sulfatide + H2O <=> Galactosylceramide + Sulfate (R04856, EC 3.1.6.1). Catalysed by arylsulfatase: atsA_1 (Thiosp_03518), atsA_2 (Thiosp_04768).
  Reduced FMN <=> Prenylated FMNH2. Dimethylallyl phosphate + Reduced FMN <=> Prenylated FMNH2 + Orthophosphate (R11225, EC 2.5.1.129). Catalysed by flavin prenyltransferase: Thiosp_01369.
  Molybdoenzyme molybdenum cofactor <=> Guanylyl molybdenum cofactor. Molybdoenzyme molybdenum cofactor + GTP <=> Guanylyl molybdenum cofactor + Diphosphate (R11581, EC 2.7.7.77). Catalysed by molybdenum cofactor guanylyltransferase: mobA_28 (Thiosp_04982).
  Molybdoenzyme molybdenum cofactor <=> Cytidylyl molybdenum cofactor. Molybdoenzyme molybdenum cofactor + CTP <=> Cytidylyl molybdenum cofactor + Diphosphate (R11582, EC 2.7.7.76). Catalysed by molybdenum cofactor cytidylyltransferase: pucB (Thiosp_03902).
  Sarcosine <=> Betaine. 2 S-Adenosyl-L-methionine + Sarcosine <=> 2 S-Adenosyl-L-homocysteine + Betaine (R10061, EC 2.1.1.157). Catalysed by sarcosine/dimethylglycine N-methyltransferase: Thiosp_00205.
  Propanoate <=> Propanoyl-CoA. ATP + Propanoate + CoA <=> AMP + Diphosphate + Propanoyl-CoA (R00925, EC 6.2.1.1, 6.2.1.17). Catalysed by acetyl-CoA synthetase: acsA; propionyl-CoA synthetase: acs (Thiosp_04310).
  Propanoate <=> Propanoyl phosphate. ATP + Propanoate <=> ADP + Propanoyl phosphate (R01353, EC 2.7.2.1). Catalysed by acetate kinase: ackA.
  D-Tagatose 6-phosphate <=> D-Tagatose 1,6-bisphosphate. D-Tagatose 6-phosphate + ATP <=> D-Tagatose 1,6-bisphosphate + ADP (R03236, EC 2.7.1.11). Catalysed by ATP-dependent phosphofructokinase / diphosphate-dependent phosphofructokinase: pfp.
  myo-Inositol 4-phosphate <=> myo-Inositol. myo-Inositol 4-phosphate + H2O <=> myo-Inositol + Orthophosphate (R01186, EC 3.1.3.25). Catalysed by myo-inositol-1(or 4)-monophosphatase: suhB_1, suhB_2.
  N-Carbamoylputrescine <=> Putrescine. N-Carbamoylputrescine + H2O <=> Putrescine + CO2 + Ammonia (R01152, EC 3.5.1.53). Catalysed by N-carbamoylputrescine amidase: Thiosp_00632.
  3,4-Dihydroxymandelaldehyde <=> 3,4-Dihydroxyphenylethyleneglycol. 3,4-Dihydroxyphenylethyleneglycol + NAD+ <=> 3,4-Dihydroxymandelaldehyde + NADH + H+ (R04880, EC 1.1.1.1). Catalysed by alcohol dehydrogenase: yueD.
  N-Methylhydantoin <=> N-Carbamoylsarcosine. ATP + N-Methylhydantoin + 2 H2O <=> ADP + Orthophosphate + N-Carbamoylsarcosine (R03187, EC 3.5.2.14). Catalysed by N-methylhydantoinase A: apc3 (Thiosp_04579); N-methylhydantoinase B: apc4 (Thiosp_02681).
  sn-Glycerol 3-phosphate <=> Glycerone phosphate. sn-Glycerol 3-phosphate + NAD+ <=> Glycerone phosphate + NADH + H+ (R00842, EC 1.1.1.94). Catalysed by glycerol-3-phosphate dehydrogenase (NAD(P)+): gpsA (Thiosp_00287).
  sn-Glycerol 3-phosphate <=> Glycerone phosphate. sn-Glycerol 3-phosphate + NADP+ <=> Glycerone phosphate + NADPH + H+ (R00844, EC 1.1.1.94). Catalysed by glycerol-3-phosphate dehydrogenase (NAD(P)+): gpsA.
  sn-Glycerol 3-phosphate <=> Glycerol. ATP + Glycerol <=> ADP + sn-Glycerol 3-phosphate (R00847, EC 2.7.1.30). Catalysed by glycerol kinase: glpK (Thiosp_02966).
  sn-Glycerol 3-phosphate <=> Glycerone phosphate. sn-Glycerol 3-phosphate + FAD <=> Glycerone phosphate + FADH2 (R00848, EC 1.1.5.3). Catalysed by glycerol-3-phosphate dehydrogenase: glpD (Thiosp_02965).
  sn-Glycerol 3-phosphate <=> 1-Acyl-sn-glycerol 3-phosphate. Acyl phosphate + sn-Glycerol 3-phosphate <=> 1-Acyl-sn-glycerol 3-phosphate + Orthophosphate (R12241, EC 2.3.1.275). Catalysed by acyl phosphate:glycerol-3-phosphate acyltransferase: plsY (Thiosp_02545).
  1,2-Diacyl-sn-glycerol <=> Phosphatidate. ATP + 1,2-Diacyl-sn-glycerol <=> ADP + Phosphatidate (R02240, EC 2.7.1.107). Catalysed by diacylglycerol kinase (ATP): dgkA (Thiosp_02805).
  1,2-Diacyl-sn-glycerol <=> 1,2-Diacyl-3-alpha-D-glucosyl-sn-glycerol. UDP-glucose + 1,2-Diacyl-sn-glycerol <=> UDP + 1,2-Diacyl-3-alpha-D-glucosyl-sn-glycerol (R10850, EC 2.4.1.337). Catalysed by 1,2-diacylglycerol 3-alpha-glucosyltransferase: mgtA_3 (Thiosp_03885).
  Phosphatidylethanolamine <=> Phosphatidate. Phosphatidylethanolamine + H2O <=> Ethanolamine + Phosphatidate (R02051, EC 3.1.4.4). Catalysed by phospholipase D1/2: ydjZ.
  CDP-diacylglycerol <=> Phosphatidylglycerophosphate. CDP-diacylglycerol + sn-Glycerol 3-phosphate <=> CMP + Phosphatidylglycerophosphate (R01801, EC 2.7.8.5). Catalysed by CDP-diacylglycerol---glycerol-3-phosphate 3-phosphatidyltransferase: pgsA (Thiosp_02502).
  Cardiolipin <=> Phosphatidylglycerol. 2 Phosphatidylglycerol <=> Cardiolipin + Glycerol (R07390, EC 2.7.8.-). Catalysed by cardiolipin synthase A/B: cls (Thiosp_00034), clsA (Thiosp_00515), ywiE (Thiosp_03127).
  D-Glucose 6-phosphate <=> D-Glucose. ATP + D-Glucose <=> ADP + D-Glucose 6-phosphate (R00299, EC 2.7.1.2). Catalysed by glucokinase: glk.
  D-Glucose 6-phosphate <=> D-Fructose 6-phosphate (R00771, EC 5.3.1.9). Catalysed by glucose-6-phosphate isomerase: pgi.
  D-Ornithine <=> 5-Amino-2-oxopentanoic acid. D-Ornithine + 2-Oxo acid <=> 5-Amino-2-oxopentanoic acid + D-Amino acid (R02459, EC 2.6.1.21). Catalysed by D-alanine transaminase: dat.
  Glutathione <=> Cys-Gly. Glutathione + H2O <=> Cys-Gly + L-Glutamate (R00494, EC 3.4.19.13). Catalysed by gamma-glutamyltranspeptidase / glutathione hydrolase: ggt (Thiosp_04568).
  Cys-Gly <=> Glycine + L-Cysteine. Cys-Gly + H2O <=> L-Cysteine + Glycine (R00899, EC 3.4.11.1, 3.4.11.2). Catalysed by leucyl aminopeptidase: pepA (Thiosp_04659); aminopeptidase N: pepN_2 (Thiosp_04037).
  Glutathione <=> (5-L-Glutamyl)-L-amino acid. Glutathione + L-Amino acid <=> Cys-Gly + (5-L-Glutamyl)-L-amino acid (R01262, EC 2.3.2.2). Catalysed by gamma-glutamyltranspeptidase / glutathione hydrolase: ggt.
  R-S-Glutathione <=> R-S-Cysteinylglycine. R-S-Glutathione + H2O <=> R-S-Cysteinylglycine + L-Glutamate (R03916, EC 2.3.2.2). Catalysed by gamma-glutamyltranspeptidase / glutathione hydrolase: ggt.
  R-S-Cysteinylglycine <=> S-Substituted L-cysteine. R-S-Cysteinylglycine + H2O <=> S-Substituted L-cysteine + Glycine (R04951, EC 3.4.11.1, 3.4.11.2). Catalysed by leucyl aminopeptidase: pepA; aminopeptidase N: pepN_2.
  Glutathione disulfide <=> Glutathione. 2 Glutathione + NADP+ <=> Glutathione disulfide + NADPH + H+ (R00115, EC 1.8.1.7). Catalysed by glutathione reductase (NADPH): garB (Thiosp_01049).
  Glutathione disulfide <=> Glutathione. Hydrogen peroxide + 2 Glutathione <=> Glutathione disulfide + 2 H2O (R00274, EC 1.11.1.9). Catalysed by glutathione peroxidase: bsaA (Thiosp_01211).
  Glutathione disulfide <=> Glutathione. 2 Glutathione + ROOH <=> Glutathione disulfide + H2O + ROH (R12578, EC 1.11.1.27). Catalysed by glutathione-dependent peroxiredoxin: garA (Thiosp_01050).
  Peptide <=> L-Proline. Peptide + H2O <=> L-Proline + Peptide (R00135, EC 3.4.11.5). Catalysed by proline iminopeptidase: pip (Thiosp_02412).
  Trithionate <=> HSO3-. Trithionate + HO- + NAD+ + 2 H2O <=> 3 HSO3- + NADH + H+ (R00295, EC 1.8.1.22). Catalysed by dissimilatory sulfite reductase alpha subunit: dsrA; dissimilatory sulfite reductase beta subunit: dsrB; dissimilatory sulfite reductase flavoprotein subunit: dsrK.
  L-Asparagine <=> L-Aspartate. L-Asparagine + H2O <=> L-Aspartate + Ammonia (R00485, EC 3.5.1.1). Catalysed by L-asparaginase / beta-aspartyl-peptidase: iaaA (Thiosp_00808).
  L-Asparagine <=> L-Aspartate. ATP + L-Aspartate + L-Glutamine + H2O <=> AMP + Diphosphate + L-Asparagine + L-Glutamate (R00578, EC 6.3.5.4). Catalysed by asparagine synthase (glutamine-hydrolysing): asnB_1 (Thiosp_01522), asnB_2 (Thiosp_02516), asnB_3 (Thiosp_02676).
  ITP <=> IMP. ITP + H2O <=> IMP + Diphosphate (R00720, EC 3.6.1.66). Catalysed by XTP/dITP diphosphohydrolase: rdgB; nucleoside triphosphate diphosphatase: mazG.
  ITP <=> IDP. ATP + IDP <=> ADP + ITP (R00722, EC 2.7.4.6). Catalysed by nucleoside-diphosphate kinase: ndk.
  Ethanol <=> Acetaldehyde. Ethanol + NAD+ <=> Acetaldehyde + NADH + H+ (R00754, EC 1.1.1.1). Catalysed by alcohol dehydrogenase: yueD.
  Sucrose 6'-phosphate <=> UDP-glucose. UDP-glucose + D-Fructose 6-phosphate <=> UDP + Sucrose 6'-phosphate (R00766, EC 2.4.1.14). Catalysed by sucrose-phosphate synthase: mfpsA_2 (Thiosp_04521).
  Dolichyl phosphate D-mannose <=> GDP-mannose + Dolichyl phosphate. GDP-mannose + Dolichyl phosphate <=> GDP + Dolichyl phosphate D-mannose (R01009, EC 2.4.1.83). Catalysed by dolichol-phosphate mannosyltransferase: csbB (Thiosp_00804).
  ADP-ribose <=> D-Ribose 5-phosphate. ADP-ribose + H2O <=> AMP + D-Ribose 5-phosphate (R01054, EC 3.6.1.13, 3.6.1.-). Catalysed by ADP-ribose diphosphatase: nudF (Thiosp_02993).
  O-Acetyl-L-homoserine <=> L-Homocysteine. O-Acetyl-L-homoserine + Hydrogen sulfide <=> L-Homocysteine + Acetate (R01287, EC 2.5.1.49). Catalysed by O-acetylhomoserine (thiol)-lyase: mdeA.
  Acyl-[acyl-carrier protein] <=> trans-2,3-Dehydroacyl-[acyl-carrier protein]. Acyl-[acyl-carrier protein] + NADP+ <=> trans-2,3-Dehydroacyl-[acyl-carrier protein] + NADPH + H+ (R01404, EC 1.3.1.10). Catalysed by enoyl-[acyl-carrier protein] reductase I: fabI.
  Deoxycytidine <=> dCMP. dCMP + H2O <=> Deoxycytidine + Orthophosphate (R01664, EC 3.1.3.5). Catalysed by 5'-nucleotidase: Thiosp_04464; 5'/3'-nucleotidase: surE; 5'-nucleotidase / UDP-sugar diphosphatase: yfkN_1, yfkN_2, yfkN_4.
  Pyridoxal <=> Pyridoxamine. Pyridoxamine + H2O + Oxygen <=> Pyridoxal + Ammonia + Hydrogen peroxide (R01710, EC 1.4.3.5). Catalysed by pyridoxamine 5'-phosphate oxidase: pdxH.
  Pyridoxal <=> Pyridoxine. Pyridoxine + Oxygen <=> Pyridoxal + Hydrogen peroxide (R01711, EC 1.4.3.5). Catalysed by pyridoxamine 5'-phosphate oxidase: pdxH.
  (R)-S-Lactoylglutathione <=> (R)-Lactate. (R)-S-Lactoylglutathione + H2O <=> Glutathione + (R)-Lactate (R01736, EC 3.1.2.6). Catalysed by hydroxyacylglutathione hydrolase: gloB (Thiosp_01364), pksB (Thiosp_02573), moeZ_4 (Thiosp_03134), glpE_2 (Thiosp_03227).
  O-Acetyl-L-homoserine <=> L-Homoserine. Acetyl-CoA + L-Homoserine <=> CoA + O-Acetyl-L-homoserine (R01776, EC 2.3.1.31). Catalysed by homoserine O-succinyltransferase/O-acetyltransferase: metA.
  O-Acetyl-L-homoserine <=> L-Homocysteine. O-Acetyl-L-homoserine + Thiosulfate + Thioredoxin + H+ <=> L-Homocysteine + Sulfite + Thioredoxin disulfide + Acetate (R02026). Catalysed by O-acetylhomoserine (thiol)-lyase: mdeA.
  Nicotinamide-beta-riboside <=> Nicotinamide D-ribonucleotide. Nicotinamide D-ribonucleotide + H2O <=> Nicotinamide-beta-riboside + Orthophosphate (R02323, EC 3.1.3.5). Catalysed by 5'-nucleotidase: Thiosp_04464; 5'/3'-nucleotidase: surE; 5'-nucleotidase / UDP-sugar diphosphatase: yfkN_1, yfkN_2, yfkN_4.
  Nicotinamide D-ribonucleotide <=> NAD+. NAD+ + H2O <=> AMP + Nicotinamide D-ribonucleotide (R00103, EC 3.6.1.9). Catalysed by nucleoside triphosphate diphosphatase: mazG.
  Nicotinamide D-ribonucleotide <=> NAD+. ATP + Nicotinamide D-ribonucleotide <=> Diphosphate + NAD+ (R00137, EC 2.7.7.18). Catalysed by nicotinate-nucleotide adenylyltransferase: nadD.
  Nicotinamide D-ribonucleotide <=> Nicotinate D-ribonucleotide. Nicotinamide D-ribonucleotide + H2O <=> Nicotinate D-ribonucleotide + Ammonia (R02322, EC 3.5.1.42). Catalysed by nicotinamide-nucleotide amidase: pncC (Thiosp_03100).
  Deoxyuridine <=> dUMP. dUMP + H2O <=> Deoxyuridine + Orthophosphate (R02102, EC 3.1.3.5). Catalysed by 5'-nucleotidase: Thiosp_04464; 5'/3'-nucleotidase: surE; 5'-nucleotidase / UDP-sugar diphosphatase: yfkN_1, yfkN_2, yfkN_4.
  beta-D-Fructose 6-phosphate <=> alpha-D-Glucose 6-phosphate. alpha-D-Glucose 6-phosphate <=> beta-D-Fructose 6-phosphate (R02740, EC 5.3.1.9). Catalysed by glucose-6-phosphate isomerase: pgi.
  3-Oxoacyl-[acyl-carrier protein] <=> (3R)-3-Hydroxyacyl-[acyl-carrier protein]. (3R)-3-Hydroxyacyl-[acyl-carrier protein] + NADP+ <=> 3-Oxoacyl-[acyl-carrier protein] + NADPH + H+ (R02767, EC 1.1.1.100). Catalysed by 3-oxoacyl-[acyl-carrier protein] reductase: fabG_2, fabG_3.
  (3R)-3-Hydroxyacyl-[acyl-carrier protein] <=> trans-2,3-Dehydroacyl-[acyl-carrier protein]. (3R)-3-Hydroxyacyl-[acyl-carrier protein] <=> trans-2,3-Dehydroacyl-[acyl-carrier protein] + H2O (R10208, EC 4.2.1.59). Catalysed by 3-hydroxyacyl-[acyl-carrier protein] dehydratase / trans-2-decenoyl-[acyl-carrier protein] isomerase: fabA; 3-hydroxyacyl-[acyl-carrier-protein] dehydratase: fabZ.
  UDP-N-acetylmuramoyl-L-alanine <=> UDP-N-acetylmuramoyl-L-alanyl-D-glutamate. ATP + UDP-N-acetylmuramoyl-L-alanine + D-Glutamate <=> ADP + Orthophosphate + UDP-N-acetylmuramoyl-L-alanyl-D-glutamate (R02783, EC 6.3.2.9). Catalysed by UDP-N-acetylmuramoylalanine--D-glutamate ligase: murD (Thiosp_04641).
  UDP-N-acetylmuramoyl-L-alanyl-gamma-D-glutamyl-L-lysine <=> UDPMurNAc(oyl-L-Ala-D-gamma-Glu-L-Lys-D-Ala-D-Ala). ATP + UDP-N-acetylmuramoyl-L-alanyl-gamma-D-glutamyl-L-lysine + D-Alanyl-D-alanine <=> ADP + Orthophosphate + UDPMurNAc(oyl-L-Ala-D-gamma-Glu-L-Lys-D-Ala-D-Ala) (R04573, EC 6.3.2.10). Catalysed by UDP-N-acetylmuramoyl-tripeptide--D-alanyl-D-alanine ligase: murF.
  UDPMurNAc(oyl-L-Ala-D-gamma-Glu-L-Lys-D-Ala-D-Ala) <=> MurAc(oyl-L-Ala-D-gamma-Glu-L-Lys-D-Ala-D-Ala)-diphospho-undecaprenol. UDPMurNAc(oyl-L-Ala-D-gamma-Glu-L-Lys-D-Ala-D-Ala) + di-trans,poly-cis-Undecaprenyl phosphate <=> UMP + MurAc(oyl-L-Ala-D-gamma-Glu-L-Lys-D-Ala-D-Ala)-diphospho-undecaprenol (R05629, EC 2.7.8.13). Catalysed by phospho-N-acetylmuramoyl-pentapeptide-transferase: mraY.
  MurAc(oyl-L-Ala-D-gamma-Glu-L-Lys-D-Ala-D-Ala)-diphospho-undecaprenol <=> Undecaprenyl-diphospho-N-acetylmuramoyl-(N-acetylglucosamine)-L-alanyl-gamma-D-glutamyl-L-lysyl-D-alanyl-D-alanine. MurAc(oyl-L-Ala-D-gamma-Glu-L-Lys-D-Ala-D-Ala)-diphospho-undecaprenol + UDP-N-acetyl-alpha-D-glucosamine <=> Undecaprenyl-diphospho-N-acetylmuramoyl-(N-acetylglucosamine)-L-alanyl-gamma-D-glutamyl-L-lysyl-D-alanyl-D-alanine + UDP (R05662, EC 2.4.1.227). Catalysed by UDP-N-acetylglucosamine--N-acetylmuramyl-(pentapeptide) pyrophosphoryl-undecaprenol N-acetylglucosamine transferase: murG.
  XTP <=> Xanthosine 5'-phosphate. XTP + H2O <=> Xanthosine 5'-phosphate + Diphosphate (R02720, EC 3.6.1.66). Catalysed by XTP/dITP diphosphohydrolase: rdgB.
  Pantetheine <=> Pantetheine 4'-phosphate. ATP + Pantetheine <=> ADP + Pantetheine 4'-phosphate (R02971, EC 2.7.1.33). Catalysed by type III pantothenate kinase: coaX.
  UDP-N-acetylmuramoyl-L-alanine <=> UDP-N-acetylmuramate. ATP + UDP-N-acetylmuramate + L-Alanine <=> ADP + Orthophosphate + UDP-N-acetylmuramoyl-L-alanine (R03193, EC 6.3.2.8). Catalysed by UDP-N-acetylmuramate--alanine ligase: murC (Thiosp_04638).
  3'-AMP <=> Adenosine. 3'-AMP + H2O <=> Adenosine + Orthophosphate (R01562, EC 3.1.3.6). Catalysed by 5'/3'-nucleotidase: surE.
  3'-UMP <=> Uridine. 3'-UMP + H2O <=> Uridine + Orthophosphate (R01877, EC 3.1.3.6). Catalysed by 5'/3'-nucleotidase: surE.
  Carbamate <=> Carbamoyl phosphate. ATP + Carbamate <=> ADP + Carbamoyl phosphate (R01395, EC 6.3.5.5). Catalysed by carbamoyl-phosphate synthase large subunit: Thiosp_01054, carB; carbamoyl-phosphate synthase small subunit: carA.
  Glutaminyl-tRNA <=> L-Glutamine. ATP + L-Glutamine + tRNA(Gln) <=> AMP + Diphosphate + Glutaminyl-tRNA (R03652, EC 6.1.1.18). Catalysed by glutaminyl-tRNA synthetase: glnS (Thiosp_04650).
  Phylloquinone <=> Phylloquinol. Phylloquinone + NADH + H+ <=> Phylloquinol + NAD+ (R03816, EC 1.6.5.2). Catalysed by NAD(P)H dehydrogenase (quinone): Thiosp_04313.
  Glutaminyl-tRNA <=> L-Glutamyl-tRNA(Gln). Glutaminyl-tRNA + L-Glutamate + Orthophosphate + ADP <=> L-Glutamyl-tRNA(Gln) + L-Glutamine + ATP + H2O (R03905, EC 6.3.5.7). Catalysed by aspartyl-tRNA(Asn)/glutamyl-tRNA(Gln) amidotransferase subunit A: gatA (Thiosp_00214); aspartyl-tRNA(Asn)/glutamyl-tRNA(Gln) amidotransferase subunit B: gatB (Thiosp_00213); aspartyl-tRNA(Asn)/glutamyl-tRNA(Gln) amidotransferase subunit C: gatC (Thiosp_00215).
  3'-CMP <=> Cytidine. 3'-CMP + H2O <=> Cytidine + Orthophosphate (R02370, EC 3.1.3.6). Catalysed by 5'/3'-nucleotidase: surE.
  O-1-Alk-1-enyl-2-acyl-sn-glycero-3-phosphoethanolamine <=> 2-Acyl-1-(1-alkenyl)-sn-glycero-3-phosphate. O-1-Alk-1-enyl-2-acyl-sn-glycero-3-phosphoethanolamine + H2O <=> 2-Acyl-1-(1-alkenyl)-sn-glycero-3-phosphate + Ethanolamine (R07385, EC 3.1.4.4). Catalysed by phospholipase D1/2: ydjZ.
  Phenylpropanoate <=> cis-3-(Carboxy-ethyl)-3,5-cyclo-hexadiene-1,2-diol. Phenylpropanoate + Oxygen + NADH + H+ <=> cis-3-(Carboxy-ethyl)-3,5-cyclo-hexadiene-1,2-diol + NAD+ (R06782, EC 1.14.12.19). Catalysed by 3-phenylpropionate/trans-cinnamate dioxygenase ferredoxin component: carAc.
  Selenohomocysteine <=> L-Selenomethionine. Selenohomocysteine + 5-Methyltetrahydropteroyltri-L-glutamate <=> L-Selenomethionine + Tetrahydropteroyltri-L-glutamate (R09365, EC 2.1.1.13). Catalysed by 5-methyltetrahydrofolate--homocysteine methyltransferase: metH.
  L-Selenomethionine <=> Selenomethionyl-tRNA(Met). ATP + L-Selenomethionine + tRNA(Met) <=> AMP + Diphosphate + Selenomethionyl-tRNA(Met) (R04773, EC 6.1.1.10). Catalysed by methionyl-tRNA synthetase: metG (Thiosp_00249).
  Guanosine 3'-phosphate <=> Guanosine. Guanosine 3'-phosphate + H2O <=> Guanosine + Orthophosphate (R02148, EC 3.1.3.6). Catalysed by 5'/3'-nucleotidase: surE.
  trans-3-Chloroallyl aldehyde <=> trans-3-Chloro-2-propene-1-ol. trans-3-Chloro-2-propene-1-ol + NAD+ <=> trans-3-Chloroallyl aldehyde + NADH + H+ (R05233, EC 1.1.1.1). Catalysed by alcohol dehydrogenase: yueD.
  cis-3-Chloroallyl aldehyde <=> cis-3-Chloro-2-propene-1-ol. cis-3-Chloro-2-propene-1-ol + NAD+ <=> cis-3-Chloroallyl aldehyde + NADH + H+ (R05234, EC 1.1.1.1). Catalysed by alcohol dehydrogenase: yueD.
  Cobalt-precorrin 3 <=> Cobalt-precorrin 4. Cobalt-precorrin 3 + S-Adenosyl-L-methionine <=> Cobalt-precorrin 4 + S-Adenosyl-L-homocysteine (R05809, EC 2.1.1.131). Catalysed by cobalt-precorrin 5A hydrolase / cobalt-factor III methyltransferase / precorrin-3B C17-methyltransferase: cobJ.
  Chlorophyll b <=> Chlorophyllide b. Chlorophyllide b + Phytyl diphosphate <=> Chlorophyll b + Diphosphate (R09067, EC 2.5.1.62). Catalysed by chlorophyll/bacteriochlorophyll a synthase: bchG.
  (S)-2-Aminobutanoate <=> 2-Oxobutanoate. (S)-2-Aminobutanoate + 2-Oxoglutarate <=> 2-Oxobutanoate + L-Glutamate (R10991, EC 2.6.1.42). Catalysed by branched-chain amino acid aminotransferase: ilvE.
  (S)-2-Aminobutanoate <=> gamma-L-Glutamyl-L-2-aminobutyrate. ATP + L-Glutamate + (S)-2-Aminobutanoate <=> ADP + Orthophosphate + gamma-L-Glutamyl-L-2-aminobutyrate (R10993, EC 6.3.2.2). Catalysed by glutamate---cysteine ligase: gshA.
  gamma-L-Glutamyl-L-2-aminobutyrate <=> Ophthalmate. ATP + gamma-L-Glutamyl-L-2-aminobutyrate + Glycine <=> ADP + Orthophosphate + Ophthalmate (R10994, EC 6.3.2.3). Catalysed by glutathione synthase: gshB.
  H. pylori KDO2-lipid IVA <=> Stearoyl-KDO2-lipid IVA. Octadecanoyl-[acyl-carrier protein] + H. pylori KDO2-lipid IVA <=> Stearoyl-KDO2-lipid IVA + Acyl-carrier protein (R12193, EC 2.3.1.-). Catalysed by Kdo2-lipid IVA lauroyltransferase/acyltransferase: htrB_1, htrB_2.
  Acyl-[acyl-carrier protein] <=> Acyl phosphate. Acyl-[acyl-carrier protein] + Orthophosphate <=> Acyl phosphate + Acyl-carrier protein (R12240, EC 2.3.1.274). Catalysed by phosphate acyltransferase: plsX (Thiosp_03765).
  Acyl-[acyl-carrier protein] + Malonyl-[acyl-carrier protein] <=> 3-Oxoacyl-[acyl-carrier protein] + CO2 + Acyl-carrier protein (R02768, EC 2.3.1.179). Catalysed by 3-oxoacyl-[acyl-carrier-protein] synthase II: fabF.
  Magnesium protoporphyrin monomethyl ester + S-Adenosyl-L-methionine + H2O <=> 13(1)-Hydroxy-magnesium-protoporphyrin IX 13-monomethyl ester + 5'-Deoxyadenosine + L-Methionine (R06268, EC 1.21.98.3). Catalysed by anaerobic magnesium-protoporphyrin IX monomethyl ester cyclase: bchE (Thiosp_01350).
  13(1)-Hydroxy-magnesium-protoporphyrin IX 13-monomethyl ester + S-Adenosyl-L-methionine <=> 13(1)-Oxo-magnesium-protoporphyrin IX 13-monomethyl ester + 5'-Deoxyadenosine + L-Methionine (R06269, EC 1.21.98.3). Catalysed by anaerobic magnesium-protoporphyrin IX monomethyl ester cyclase: bchE.
  13(1)-Oxo-magnesium-protoporphyrin IX 13-monomethyl ester + S-Adenosyl-L-methionine <=> Divinylprotochlorophyllide + 5'-Deoxyadenosine + L-Methionine (R06270, EC 1.21.98.3). Catalysed by anaerobic magnesium-protoporphyrin IX monomethyl ester cyclase: bchE.

[Other genes on the map]
  fixN (Thiosp_02326): Cytochrome c oxidase subunit 1 [K00404; EC 7.1.1.9]
  Thiosp_02327: cbb3-type cytochrome c oxidase subunit II [K00405]
  fixP (Thiosp_02329): Cytochrome c oxidase subunit III [K00406]
  petA (Thiosp_00461): Ubiquinol-cytochrome c reductase iron-sulfur subunit [K00411; EC 7.1.1.8]
  petB (Thiosp_00462): Cytochrome b [K00412]
  petC (Thiosp_00463): Cytochrome c1 precursor [K00413]
  Thiosp_02773: cyd operon protein YbgT [K00424; EC 7.1.1.7]
  Thiosp_01497: Fatty acid desaturase [K00507; EC 1.14.19.1]
  atpB_2 (Thiosp_01438): F-ATPase subunit 6 [K02108]
  atpB_3 (Thiosp_02837): F-ATPase subunit 6 [K02108]
  Thiosp_01436: F0F1 ATP synthase subunit B [K02109]
  atpF (Thiosp_02839): F-type ATPase subunit b [K02109]
  atpE_1 (Thiosp_01437): Lipid-binding protein [K02110]
  atpE_2 (Thiosp_02838): Lipid-binding protein [K02110]
  atpA_2 (Thiosp_01435): ATP synthase subunit alpha [K02111; EC 7.1.2.2, 7.2.2.1]
  atpA_3 (Thiosp_02841): ATP synthase subunit alpha [K02111; EC 7.1.2.2, 7.2.2.1]
  atpD_1 (Thiosp_01446): ATP synthase subunit beta [K02112; EC 7.1.2.2, 7.2.2.1]
  atpD_2 (Thiosp_02843): ATP synthase subunit beta [K02112; EC 7.1.2.2, 7.2.2.1]
  atpH (Thiosp_02840): F-type ATPase subunit delta [K02113]
  Thiosp_01441: F0F1 ATP synthase subunit epsilon [K02114]
  atpC (Thiosp_02844): F-ATPase epsilon subunit [K02114]
  atpG_1 (Thiosp_01433): F-ATPase gamma subunit [K02115]
  atpG_2 (Thiosp_02842): F-ATPase gamma subunit [K02115]
  atpA_1 (Thiosp_00063): V-type ATP synthase alpha chain [K02117; EC 7.1.2.2, 7.2.2.1]
  atpB_1 (Thiosp_00062): V-ATPase subunit B [K02118]
  Thiosp_00068: V-type ATP synthase subunit C [K02119]
  ntpD (Thiosp_00061): V-type sodium pump subunit D [K02120]
  Thiosp_00064: V-type ATP synthase subunit E [K02121]
  Thiosp_00067: V-type ATP synthase subunit I [K02123]
  Thiosp_00066: V-type ATP synthase subunit K [K02124]
  rfaC (Thiosp_02517): Lipopolysaccharide heptosyltransferase 1 [K02841; EC 2.4.99.23]
  ftsI (Thiosp_04645): Peptidoglycan synthase FtsI precursor [K03587; EC 3.4.16.4]
  pbpF_2 (Thiosp_04590): Penicillin-binding protein F [K03814; EC 2.4.99.28]
  pbpA (Thiosp_04377): Penicillin-binding protein A [K05364]
  mrcB (Thiosp_03954): Murein polymerase [K05365; EC 2.4.99.28, 3.4.16.4]
  mrcA (Thiosp_01034): Penicillin-binding protein 1A [K05366; EC 2.4.99.28, 3.4.16.4]
  pbpF_1 (Thiosp_01896): Penicillin-binding protein F [K05367; EC 2.4.99.28]
  spoVD (Thiosp_00219): Sporulation-specific penicillin-binding protein [K05515; EC 3.4.16.4]
  Thiosp_00965: TQO small subunit DoxD [K05908; EC 1.8.5.2]
  dacC_1 (Thiosp_00222): D-alanyl-D-alanine carboxypeptidase DacC precursor [K07258; EC 3.4.16.4]
  dac (Thiosp_01573): D-alanyl-D-alanine carboxypeptidase precursor [K07259; EC 3.4.16.4, 3.4.21.-]
  dacC_2 (Thiosp_01778): D-alanyl-D-alanine carboxypeptidase DacC precursor [K07259; EC 3.4.16.4, 3.4.21.-]
  Thiosp_03568: Putative lipid carrier protein [K24843]

This pathway is Metabolic pathways - Thiorhodovibrio litoralis.
KEGG pathway tlr01100

[Modules complete in this genome]
  Valine/isoleucine biosynthesis, pyruvate => valine / 2-oxobutanoate => isoleucine (M00019)
  Serine biosynthesis, glycerate-3P => serine (M00020)
  Shikimate pathway, phosphoenolpyruvate + erythrose-4P => chorismate (M00022)
  Tryptophan biosynthesis, chorismate => tryptophan (M00023)
  Riboflavin biosynthesis, plants and bacteria, GTP => riboflavin/FMN/FAD (M00125)
  Tetrahydrofolate biosynthesis, GTP => THF (M00126)
  C10-C20 isoprenoid biosynthesis, bacteria (M00364)
  Ornithine biosynthesis, glutamate => ornithine (M00028)
  De novo purine biosynthesis, PRPP + glutamine => IMP (M00048)
  Adenine ribonucleotide biosynthesis, IMP => ADP,ATP (M00049)
  Guanine ribonucleotide biosynthesis, IMP => GDP,GTP (M00050)
  Pyrimidine ribonucleotide biosynthesis, UMP => UDP/UTP,CDP/CTP (M00052)
  Deoxyribonucleotide biosynthesis, ADP/GDP/CDP/UDP => dATP/dGTP/dCTP/dUTP (M00053)
  beta-Oxidation, acyl-CoA synthesis (M00086)
  CMP-KDO biosynthesis, ribulose-5P => CMP-KDO (M00063)
  Cytochrome bd ubiquinol oxidase (M00153)
  NADH:quinone oxidoreductase, prokaryotes (M00144)
  Succinate dehydrogenase, prokaryotes (M00149)
  Citrate cycle, first carbon oxidation, oxaloacetate => 2-oxoglutarate (M00010)
  Glycolysis, core module involving three-carbon compounds (M00002)
  Gluconeogenesis, oxaloacetate => fructose-6P (M00003)
  Pentose phosphate pathway (Pentose phosphate cycle) (M00004)
  PRPP biosynthesis, ribose-5P => PRPP (M00005)
  Pentose phosphate pathway, oxidative phase, glucose-6P => ribulose-5P (M00006)
  Glycolysis (Embden-Meyerhof pathway), glucose => pyruvate (M00001)
  NAD biosynthesis, aspartate => quinolinate => NAD (M00115)
  Glutathione biosynthesis, glutamate => glutathione (M00118)
  Pentose phosphate pathway, non-oxidative phase, fructose-6P => ribose-5P (M00007)
  Proline biosynthesis, glutamate => proline (M00015)
  Lysine biosynthesis, succinyl-DAP pathway, aspartate => lysine (M00016)
  Coenzyme A biosynthesis, pantothenate => CoA (M00120)
  Biotin biosynthesis, pimeloyl-ACP/CoA => biotin (M00123)
  C5 isoprenoid biosynthesis, non-mevalonate pathway (M00096)
  Lycopene biosynthesis, geranylgeranyl-PP => lycopene (M00097)
  Isoleucine biosynthesis, pyruvate => 2-oxobutanoate (M00535)
  Cytochrome bc1 complex respiratory unit (M00151)
  UDP-Glc biosynthesis, Glc => UDP-Glc (M00549)
  Glycine cleavage system (M00621)
  Sulfur oxidation, SOX system, thiosulfate => sulfate (M00595)
  Isoleucine biosynthesis, threonine => 2-oxobutanoate => isoleucine (M00570)
  Pimeloyl-ACP biosynthesis, BioC-BioH pathway, malonyl-ACP => pimeloyl-ACP (M00572)
  F-type ATPase, prokaryotes and chloroplasts (M00157)
  Phosphate acetyltransferase-acetate kinase pathway, acetyl-CoA => acetate (M00579)
  Leucine biosynthesis, 2-oxoisovalerate => 2-oxoisocaproate (M00432)
  Fatty acid biosynthesis, initiation (M00082)
  Fatty acid biosynthesis, elongation (M00083)
  Dissimilatory sulfate reduction, sulfate => H2S (M00596)
  Pyruvate oxidation, pyruvate => acetyl-CoA (M00307)
  Phosphatidylethanolamine (PE) biosynthesis, PA => PS => PE (M00093)
  Reductive pentose phosphate cycle (Calvin cycle) (M00165)
  CAM (Crassulacean acid metabolism), light (M00169)
  Nitrogen fixation, nitrogen => ammonia (M00175)
  Arginine biosynthesis, ornithine => arginine (M00844)
  Siroheme biosynthesis, glutamyl-tRNA => siroheme (M00846)
  dTDP-L-Rha biosynthesis, Glc-1P => dTDP-L-Rha (M00793)
  Glycogen biosynthesis, glucose-1P => glycogen/starch (M00854)
  Lipoic acid biosynthesis, plants and bacteria, octanoyl-ACP => dihydrolipoyl-E2/H (M00881)
  Molybdenum cofactor biosynthesis, GTP => molybdenum cofactor (M00880)
  Pyrimidine deoxyribonucleotide biosynthesis, UDP => dTTP (M00938)
  UDP-GlcNAc biosynthesis, prokaryotes, Fru-6P => UDP-GlcNAc (M00909)
  Thiamine salvage pathway, HMP/HET => TMP (M00899)
  UDP-MurNAc biosynthesis, Fru-6P => UDP-MurNAc (M00995)
  GDP-L-Fuc biosynthesis, GDP-Man => GDP-L-Fuc (M01016)
  Spirilloxanthin biosynthesis, bacteria, lycopene => spirilloxanthin (M01039)
  UDP-GlcA/GalA biosynthesis, UDP-Glc => UDP-GlcA => UDP-GalA (M00999)
  UDP-ManNAc3NAcA biosynthesis, UDP-GlcNAc => UDP-ManNAc3NAcA (M01035)
  Sulfide oxidation, sulfide => sulfur (M00985)
  GDP-Man biosynthesis, Fru-6P => GDP-Man (M01000)
